KBase model GCF_000183425.1: Inorganic Ion Transport and Metabolism
Organism: Marivirga tractuosa DSM 4126
3 reactions and 3 genes.
The model file names no subsystems; reactions are grouped by the subsystem or pathway that their identifiers have in BiGG, VMH, KEGG or MetaCyc, so a group may be only a fragment of its pathway.

1. Cadmium-translocating P-type ATPase (rxn05516_c0), EC 3.6.3.3, 3.6.3.46, 3.A.3.-.-
   H2O [cytosol] + ATP [cytosol] + Cd2+ [cytosol] -> ADP [cytosol] + Phosphate [cytosol] + H+ [cytosol] + Cd2+ [extracellular space]
   Genes: FTRAC_RS00275 and FTRAC_RS15550 and FTRAC_RS10300

2. ATP phosphohydrolase (ferric-ion-transporting) (rxn05195_c0), EC 3.6.3.30, 7.2.2.e
   H2O [cytosol] + ATP [cytosol] + fe3 [extracellular space] -> ADP [cytosol] + Phosphate [cytosol] + H+ [cytosol] + fe3 [cytosol]

3. Mercury (Hg+2) ABC transporter (rxn10343_c0)
   H2O [cytosol] + ATP [cytosol] + Hg2+ [cytosol] -> ADP [cytosol] + Phosphate [cytosol] + H+ [cytosol] + Hg2+ [extracellular space]
   Genes: FTRAC_RS00275 and FTRAC_RS15550 and FTRAC_RS10300